One subsystem of blankName (saracardoso/Metabolic_Models), a genome-scale metabolic model of Homo sapiens: 9 reactions.

1. MAR09725
   NADP+ [cytosol] + NADPH [nucleus] <-> NADP+ [nucleus] + NADPH [cytosol]

2. MAR00035
   (1aalpha,2beta,3alpha,11calpha)-1a,2,3,11c-tetrahydro-6,11-dimethylbenzo[6,7]phenanthro[3,4-b]oxirene-2,3-diol [cytosol] + (1R)-hydroxy-(2R)-glutathionyl-1,2-dihydronaphthalene [cytosol] + (1S)-hydroxy-(2S)-glutathionyl-1,2-dihydronaphthalene [cytosol] + 1,2-dihydroxy-3,4-epoxy-1,2,3,4-tetrahydronaphthalene [cytosol] + 1,2-naphthoquinone [cytosol] + 1,4-naphthoquinone [cytosol] + 1-naphthylamine [cytosol] + 1-nitro-5,6-dihydroxy-dihydronaphthalene [cytosol] + 1-nitro-5-glutathionyl-6-hydroxy-5,6-dihydronaphthalene [cytosol] + 1-nitro-5-hydroxy-6-glutathionyl-5,6-dihydronaphthalene [cytosol] + 1-nitro-7-glutathionyl-8-hydroxy-7,8-dihydronaphthalene [cytosol] + 1-nitro-7-hydroxy-8-glutathionyl-7,8-dihydronaphthalene [cytosol] + 2,2-dichloro-1,1-ethanediol [cytosol] + 2,3-dihydro-2-S-glutathionyl-3-hydroxy bromobenzene [cytosol] + 2-bromophenol [cytosol] + 3,4-dihydro-3-hydroxy-4-S-glutathionyl bromobenzene [cytosol] + 3-succinoylpyridine [cytosol] + 4-(methylnitrosamino)-1-(1-oxido-3-pyridinyl)-1-butanone [cytosol] + 4-(methylnitrosamino)-1-(3-pyridyl)-1-butanol glucuronide [cytosol] + 4-(methylnitrosamino)-1-(3-pyridyl-N-oxide)-1-butanol [cytosol] + 4,5-dihydro-4-hydroxy-5-S-glutathionyl-benzo[a]pyrene [cytosol] + 4-bromo-3,5-cyclohexadiene-1,2-dione [cytosol] + 6-[2,3-dihydroxy-1-(hydroxymethyl)propyl]-1,2-dihydro-7-hydroxy-9-methoxy-cyclopenta[c][1]benzopyran-3,4-dione [cytosol] + 7,8-dihydro-7-hydroxy-8-S-glutathionyl-benzo[a]pyrene [cytosol] + 7-hydroxymethyl-12-methylbenz[a]anthracene sulfate [cytosol] + 9-hydroxybenzo[a]pyrene-4,5-oxide [cytosol] + aflatoxin B1-endo-8,9-epoxide [cytosol] + aflatoxin B1-exo-8,9-epoxide-GSH [cytosol] + aflatoxin M1-8,9-epoxide [cytosol] + aflatoxin Q1 [cytosol] + benzo[a]pyrene-7,8-dihydrodiol-9,10-oxide [cytosol] + dichloroacetate [cytosol] + gamma-hydroxy-3-pyridinebutanoate [cytosol] + 2 hydrobromic acid [cytosol] + hydrochloride [cytosol] + nitrogen [cytosol] + NNAL-N-glucuronide [cytosol] + N-nitrosomethanamine [cytosol] + S-(1,2-dichlorovinyl)glutathione [cytosol] + S-(2,2-dichloro-1-hydroxy)ethyl glutathione [cytosol] + S-(2-hydroxyethyl)glutathione [cytosol] + trans-5,6-dihydro-5,6-dihydroxy-7,12-dimethylbenz[a]anthracene [cytosol] + trichloroethanol glucuronide [cytosol] -> xenobiotics [extracellular]

3. MAR00036
   (11R)-HPETE [cytosol] + (13E)-11alpha-hydroxy-9,15-dioxoprost-13-enoate [cytosol] + (13E)-tetranor-16-carboxy-LTE4 [peroxisome] + (18R)-hydroxy-(5Z,8Z,11Z,14Z,16E)-eicosapentaenoic acid [cytosol] + 10,11-dihydro-12R-hydroxy-LTC4 [cytosol] + 10,11-dihydro-12R-hydroxy-LTC4 [mitochondria] + 10,11-dihydro-12R-hydroxy-LTC4 [peroxisome] + 10-HETE [cytosol] + 10-HETE [endoplasmic reticulum] + 10-hydroxy-octadec-(12Z)-enoate-9-beta-D-glucuronide [cytosol] + 10-hydroxy-octadec-(12Z)-enoate-9-beta-D-glucuronide [endoplasmic reticulum] + 11,12,15-THETA [cytosol] + 11,12-DHET [cytosol] + 11,12-dihydroxy-(5E,7E,9E,14Z)-eicosatetraenoate [cytosol] + 11,14,15-THETA [cytosol] + 11,15-cyclo-8,12,14-trihydroxy-(5Z,9E)-eicosadienoic acid [cytosol] + 11beta-hydroxyandrost-4-ene-3,17-dione [cytosol] + 11beta-hydroxyandrost-4-ene-3,17-dione [mitochondria] + 11beta-hydroxyandrost-4-ene-3,17-dione [endoplasmic reticulum] + 11-dehydro-thromboxane B2 [cytosol] + 11-HETE [cytosol] + 11-HpODE [cytosol] + 11-trans-LTE4 [cytosol] + 12(R)-HPETE [cytosol] + 12(S)-HHT [cytosol] + 12,20-diHETE [cytosol] + 12,20-diHETE [endoplasmic reticulum] + 12,20-dioxo-LTB4 [cytosol] + 12-epi-LTB4 [cytosol] + 12-hetre [cytosol] + 12-hydroperoxyeicosatetraenoate-glyceryl-ester [cytosol] + 12-hydroxy-13-O-D-glucuronoside-octadec-(9Z)-enoate [cytosol] + 12-hydroxy-13-O-D-glucuronoside-octadec-(9Z)-enoate [endoplasmic reticulum] + 12-hydroxy-arachidonate [endoplasmic reticulum] + 12-O-D-glucuronoside-13-hydroxyoctadec-(9Z)-enoate [cytosol] + 12-O-D-glucuronoside-13-hydroxyoctadec-(9Z)-enoate [endoplasmic reticulum] + 12-oxo-10,11-dihydro-20-COOH-LTB4 [cytosol] + 12-oxo-10,11-dihydro-20-COOH-LTB4 [endoplasmic reticulum] + 12-oxo-c-LTB3 [endoplasmic reticulum] + 12-oxoETE [cytosol] + 13(S)-HODE [cytosol] + 13,14-dihydro-15-keto-PGD2 [cytosol] + 13,14-dihydro-lipoxin A4 [cytosol] + 13-cis-retinoyl-beta-D-glucuronide [endoplasmic reticulum] + 13-HETE [cytosol] + 14,15-DHET [cytosol] + 14,15-EET [endoplasmic reticulum] + 15(S)-HEPE [cytosol] + 15(S)-HETrE [cytosol] + 15-deoxy-delta-12,14-PGD2 [cytosol] + 15-deoxy-delta-12,14-PGJ2 [cytosol] + 15-deoxy-PGD2 [cytosol] + 15-epi-lipoxin A4 [cytosol] + 15-epi-lipoxin A4 [peroxisome] + 15-epi-lipoxin A4 [endoplasmic reticulum] + 15-epi-lipoxin A5 [cytosol] + 15-epi-lipoxin A5 [peroxisome] + 15-epi-lipoxin A5 [endoplasmic reticulum] + 15-epi-lipoxin B4 [cytosol] + 15-epi-lipoxin B4 [peroxisome] + 15-epi-lipoxin B4 [endoplasmic reticulum] + 15-epi-lipoxin B5 [cytosol] + 15-epi-lipoxin B5 [peroxisome] + 15-epi-lipoxin B5 [endoplasmic reticulum] + 15-keto-prostaglandin F2alpha [cytosol] + 15-oxo-prostaglandin E2-glyceryl ester [cytosol] + 16(R)-HETE [cytosol] + 16,18-oxo-18-CoA-dinor-LTE4 [peroxisome] + 17-HETE [cytosol] + 18-COOH-LTB4 [mitochondria] + 18-COOH-LTE4 [peroxisome] + 18-HETE [cytosol] + 18-hydroxy-arachidonate [endoplasmic reticulum] + 19(S)-HETE [cytosol] + 20-hydroxy-5S-HETE [cytosol] + 20-hydroxy-LTB5 [cytosol] + 20-hydroxy-LTB5 [endoplasmic reticulum] + 20-OH-hepoxilin A3 [cytosol] + 20-OH-hepoxilin A3 [endoplasmic reticulum] + 20-trihydroxy-LTB4 [cytosol] + 3(S),10(R)-OH-octadeca-6-trans-4,12-cis-trienoate [mitochondria] + 3(S),10(R)-OH-octadeca-6-trans-4,12-cis-trienoate [peroxisome] + 5(S),6(S)-epoxy-15(R)-HEPE [nucleus] + 5(S)-HEPE [peroxisome] + 5(S)-HpEPE [nucleus] + 5,12,18R-TriHEPE [cytosol] + 5,12,20-TriHETE [cytosol] + 5,12-dihydroxy-(6E)-LTB5 [cytosol] + 5,15-DiHETE [cytosol] + 5,6-DHET [cytosol] + 5,6-EET [endoplasmic reticulum] + 5,6-epoxy-(8Z)-tetradecenoic acid [cytosol] + 5-oxo-12(R)-hydroxy-eicosa-(8E,10E,14Z)-trienoyl-CoA [cytosol] + 5-oxo-12(R)-hydroxy-eicosa-(8E,10E,14Z)-trienoyl-CoA [endoplasmic reticulum] + 5-oxo-12(S)-hydroxy-eicosa-(8E,10E,14Z)-trienoyl-CoA [cytosol] + 5-oxo-12(S)-hydroxy-eicosa-(8E,10E,14Z)-trienoyl-CoA [endoplasmic reticulum] + 6,7-dihydro-12-epi-LTB4 [cytosol] + 6,7-dihydro-12-epi-LTB4 [mitochondria] + 6,7-dihydro-12-epi-LTB4 [peroxisome] + 6,7-dihydro-LTB4 [cytosol] + 6,7-dihydro-LTB4 [mitochondria] + 6,7-dihydro-LTB4 [peroxisome] + 6,7-dihydro-LTB4 [endoplasmic reticulum] + 6-oxo-prostaglandin E1 [cytosol] + 6-oxo-prostaglandin F1alpha [endoplasmic reticulum] + 6-trans-12-epi-LTB4 [cytosol] + 6-trans-12-epi-LTB4 [mitochondria] + 6-trans-12-epi-LTB4 [peroxisome] + 6-trans-LTB4 [cytosol] + 6-trans-LTB4 [mitochondria] + 6-trans-LTB4 [peroxisome] + 7-HETE [cytosol] + 8(S)-HETE [cytosol] + 8,9-DHET [cytosol] + 8,9-EET [endoplasmic reticulum] + 8,9-epoxy-(5Z)-tetradecenoic acid [cytosol] + 8-HETE [cytosol] + 9-HETE [cytosol] + hepoxilin A3-c [cytosol] + hepoxilin A3-c [peroxisome] + leukotriene D5 [cytosol] + lipoxin A4 [nucleus] + lipoxin A4 [peroxisome] + lipoxin A4 [endoplasmic reticulum] + lipoxin B4 [peroxisome] + lipoxin B4 [endoplasmic reticulum] + malonic-dialdehyde [cytosol] + N-acetyl-LTE4 [cytosol] + N-acetyl-LTE4 [nucleus] + omega-carboxy-trinor-LTB4 [mitochondria] + omega-carboxy-trinor-LTB4 [peroxisome] + prostaglandin E2 [endoplasmic reticulum] + prostaglandin E3 [nucleus] + prostaglandin H1 [endoplasmic reticulum] + prostaglandin J2 [endoplasmic reticulum] + prostaglandin-PGB2-glyceryl ester [cytosol] + prostaglandin-PGE2-1-glyceryl ester [cytosol] + prostaglandin-PGE2-3-glyceryl ester [cytosol] + S-(11-hydroxy-9-deoxy-delta12-PGD2)-glutathione [cytosol] + S-(11-OH-9-deoxy-delta9,12-PGD2)-glutathione [cytosol] + S-(PGA1)-glutathione [cytosol] + S-(PGA2)-glutathione [cytosol] + S-(PGJ2)-glutathione [cytosol] + trioxilin A3 [cytosol] + trioxilin A3 [peroxisome] + trioxilin A3 [endoplasmic reticulum] + trioxilin B3 [cytosol] -> arachidonate derivatives [extracellular]

4. MAR00037
   16alpha-hydroxyestrone [cytosol] + 16alpha-hydroxyestrone [endoplasmic reticulum] + 19-hydroxytestosterone [endoplasmic reticulum] + 21-hydroxyallopregnanolone [cytosol] + 27alpha-hydroxy-7-dehydrocholesterol [cytosol] + 2-hydroxy-17beta-estradiol-1-S-glutathione [cytosol] + 2-hydroxy-17beta-estradiol-1-S-glutathione [mitochondria] + 2-hydroxy-17beta-estradiol-1-S-glutathione [peroxisome] + 2-hydroxy-17beta-estradiol-1-S-glutathione [endoplasmic reticulum] + 2-hydroxy-17beta-estradiol-4-S-glutathione [cytosol] + 2-hydroxy-17beta-estradiol-4-S-glutathione [mitochondria] + 2-hydroxy-17beta-estradiol-4-S-glutathione [peroxisome] + 2-hydroxy-17beta-estradiol-4-S-glutathione [endoplasmic reticulum] + 2-hydroxy-3-methoxy-17beta-estradiol [cytosol] + 2-hydroxy-3-methoxyestrone [cytosol] + 2-hydroxyestradiol-17beta [lysosome] + 2-hydroxyestradiol-17beta [endoplasmic reticulum] + 2-hydroxyestrone-1-S-glutathione [cytosol] + 2-hydroxyestrone-1-S-glutathione [mitochondria] + 2-hydroxyestrone-1-S-glutathione [peroxisome] + 2-hydroxyestrone-1-S-glutathione [endoplasmic reticulum] + 2-hydroxyestrone-4-S-glutathione [cytosol] + 2-hydroxyestrone-4-S-glutathione [mitochondria] + 2-hydroxyestrone-4-S-glutathione [peroxisome] + 2-hydroxyestrone-4-S-glutathione [endoplasmic reticulum] + 2-methoxyestradiol-17beta [cytosol] + 2-methoxyestrone [cytosol] + 2-methoxyestrone [endoplasmic reticulum] + 3alpha,7alpha,12alpha,25-tetrahydroxy-5beta-cholestane-24-one [endoplasmic reticulum] + 3alpha-hydroxy-5alpha-pregnan-20-one [cytosol] + 3-monoiodo-L-thyronine [endoplasmic reticulum] + 3-O-methyldopa [cytosol] + 4-(2-amino-3-hydroxyphenyl)-4-oxobutanoic acid-O-glucoside [cytosol] + 4-(methylnitrosamino)-1-(1-oxido-3-pyridinyl)-1-butanone [cytosol] + 4,6,7-trihydroxy-1,2,3,4-tetrahydroisoquinoline [cytosol] + 4,6-dihydroxyquinoline [cytosol] + 4,8-dihydroxyquinoline [cytosol] + 4-hydroxy-17beta-estradiol-2-S-glutathione [cytosol] + 4-hydroxy-17beta-estradiol-2-S-glutathione [mitochondria] + 4-hydroxy-17beta-estradiol-2-S-glutathione [peroxisome] + 4-hydroxy-17beta-estradiol-2-S-glutathione [endoplasmic reticulum] + 4-hydroxy-2-nonenal [cytosol] + 4-hydroxyestrone-2-S-glutathione [cytosol] + 4-hydroxyestrone-2-S-glutathione [mitochondria] + 4-hydroxyestrone-2-S-glutathione [peroxisome] + 4-hydroxyestrone-2-S-glutathione [endoplasmic reticulum] + 4-methoxy-17beta-estradiol [cytosol] + 4-methoxyestrone [cytosol] + estrone-2,3-semiquinone [endoplasmic reticulum] + estrone-3,4-semiquinone [endoplasmic reticulum] + methaneselenol [cytosol] -> steroids [extracellular] Closed in the default model.

5. Protein pool for biomass reaction
   0.0721 glycyl-tRNA(gly) + 0.0801 L-alanyl-tRNA(ala) + 0.0512 L-arginyl-tRNA(arg) + 0.0375 L-asparaginyl-tRNA(asn) + 0.0556 L-aspartyl-tRNA(asp) + 0.0183 L-cysteinyl-tRNA(cys) + 0.0428 L-glutaminyl-tRNA(gln) + 0.0783 L-glutamyl-tRNA(glu) + 0.0228 L-histidyl-tRNA(his) + 0.0442 L-isoleucyl-tRNA(ile) + 0.0911 L-leucyl-tRNA(leu) + 0.0719 L-lysyl-tRNA(lys) + 0.0222 L-methionyl-tRNA(met) + 0.0368 L-phenylalanyl-tRNA(phe) + 0.051 L-prolyl-tRNA(pro) + 0.0661 L-seryl-tRNA(ser) + 0.0535 L-threonyl-tRNA(thr) + 0.0098 L-tryptophanyl-tRNA(trp) + 0.0281 L-tyrosyl-tRNA(tyr) + 0.0667 L-valyl-tRNA(val) -> 0.0801 tRNA(ala) + 0.0512 tRNA(arg) + 0.0375 tRNA(asn) + 0.0556 tRNA(asp) + 0.0183 tRNA(cys) + 0.0428 tRNA(gln) + 0.0783 tRNA(glu) + 0.0721 tRNA(gly) + 0.0228 tRNA(his) + 0.0442 tRNA(ile) + 0.0911 tRNA(leu) + 0.0719 tRNA(lys) + 0.0222 tRNA(met) + 0.0368 tRNA(phe) + 0.051 tRNA(pro) + 0.0661 tRNA(ser) + 0.0535 tRNA(thr) + 0.0098 tRNA(trp) + 0.0281 tRNA(tyr) + 0.0667 tRNA(val) + protein pool biomass  (cytosol)

6. Generic human cell biomass reaction
   45 ATP [cytosol] + 0.0267 DNA [nucleus] + 45 H2O [cytosol] + 0.1124 RNA [cytosol] + 0.4062 glycogen [cytosol] + 0.0012 cofactor pool biomass [cytosol] + 5.3375 protein pool biomass [cytosol] + 0.2212 lipid pool biomass [cytosol] + 0.4835 metabolite pool biomass [cytosol] -> 45 H+ [cytosol] + 45 Pi [cytosol] + biomass [cytosol]

7. Lipid pool for biomass reaction
   0.1155 cholesterol + 0.0115 cholesterol-ester pool + 0.0205 CL pool + 0.5029 PC-LD pool + 0.1905 PE-LD pool + 0.0692 PI pool + 0.019 PS-LD pool + 0.0613 SM pool + 0.0096 PG-CL pool -> lipid pool biomass  (cytosol)

8. Small metabolite pool for biomass reaction
   0.0043 (S)-dihydroorotate + 0.0014 2,3-bisphospho-D-glycerate + 0.0022 3-phospho-D-glycerate + 0.0025 3-phosphoserine + 0.0002 acetyl-CoA + 0.0033 ADP + 0.0046 AKG + 0.0404 alanine + 0.0002 AMP + 0.0015 arginine + 0.0012 asparagine + 0.0865 aspartate + 0.0271 ATP + 0.0034 citrate + 0.0234 CoA + 0.0052 CTP + 0.0005 cysteine + 0.0001 dAMP + 0.0002 dCMP + 0.0094 DHAP + 0.0088 fructose-1,6-bisphosphate + 0.0006 fructose-6-phosphate + 0.0028 fumarate + 0.0008 GAP + 0.0002 GDP + 0.0039 glucose-6-phosphate + 0.3694 glutamate + 0.0998 glutamine + 0.0215 glycine + 0.0001 GMP + 0.0179 GSH + 0.0001 GSSG + 0.0039 GTP + 0.0024 histidine + 0.0002 isocitrate + 0.0102 isoleucine + 0.0102 leucine + 0.0029 lysine + 0.0081 malate + 0.0037 methionine + 0.0029 NAD+ + 0.0004 NADH + 0.0002 NADP+ + 0.0004 NADPH + 0.0049 phenylalanine + 0.0102 phenylpyruvate + 0.0071 proline + 0.034 pyruvate + 0.0002 ribose-5-phosphate + 0.0282 serine + 0.0388 threonine + 0.001 tryptophan + 0.0054 tyrosine + 0.0008 UDP + 0.0088 UDP-glucose + 0.0006 UDP-glucuronate + 0.052 UDP-N-acetylglucosamine + 0.0102 UTP + 0.0088 valine -> metabolite pool biomass  (cytosol)

9. Cofactors and vitamins pool for biomass reaction
   0.0345 11-cis-retinol [cytosol] + 0.0172 18-hydroxy-all-trans-retinoate [cytosol] + 0.0172 18-hydroxy-all-trans-retinoate [endoplasmic reticulum] + 0.0172 24-oxo-1alpha,23,25-trihydroxyvitamin D3 [cytosol] + 0.0172 24-oxo-1alpha,23,25-trihydroxyvitamin D3 [mitochondria] + 0.0172 25-hydroxyvitamin D3-26,23-lactone [cytosol] + 0.0172 25-hydroxyvitamin D3-26,23-lactone [mitochondria] + 0.0345 3-carboxy-alpha-chromanol [cytosol] + 0.0172 4-hydroxyvitamin A1 [cytosol] + 0.0172 4-hydroxyvitamin A1 [endoplasmic reticulum] + 0.0172 4-OH-13-cis-retinal [cytosol] + 0.0172 4-OH-13-cis-retinal [endoplasmic reticulum] + 0.0172 4-OH-retinal [cytosol] + 0.0172 4-OH-retinal [endoplasmic reticulum] + 0.0345 4-oxo-13-cis-retinoate [endoplasmic reticulum] + 0.0172 4-oxo-9-cis-retinal [cytosol] + 0.0172 4-oxo-9-cis-retinal [endoplasmic reticulum] + 0.0172 4-oxo-9-cis-retinoyl-beta-glucuronide [cytosol] + 0.0172 4-oxo-9-cis-retinoyl-beta-glucuronide [endoplasmic reticulum] + 0.0172 4-oxo-all-trans-retinoate [cytosol] + 0.0172 4-oxo-all-trans-retinoate [endoplasmic reticulum] + 0.0345 4-oxoretinol [cytosol] + 0.0345 5,8-epoxy-13-cis-retinoate [cytosol] + 0.0345 9-cis-retinol [cytosol] + 0.0345 biotin [cytosol] + 0.0345 cobamide-coenzyme [mitochondria] + 0.0345 FADH2 [cytosol] + 0.0345 gamma-CEHC-glucuronide [cytosol] + 0.0345 heme [mitochondria] + 0.0345 L-carnitine [cytosol] + 0.0345 lipoic acid [cytosol] + 0.0345 N-retinylidene-N-retinylethanolamine [cytosol] + 0.0345 pyridoxal-phosphate [cytosol] + 0.0345 riboflavin [cytosol] + 0.0345 tetrahydrobiopterin [cytosol] + 0.0345 THF [cytosol] + 0.0345 thiamin-PP [cytosol] + 0.0345 ubiquinol [mitochondria] -> cofactor pool biomass [cytosol]

Subsystem: Artificial reactions